output (mishakula-group/BioEMMA_article): seleno-amino acid detoxification and volatilization I
Organism: an organism or community that the file does not name
6 reactions and 2 genes.

1. S-Adenosyl-L-methionine:L-methionine S-methyltransferase, EC 2.1.1.12
   L-Methionine + S-Adenosyl-L-methionine <-> S-Adenosyl-homocysteine + S-Methyl-L-methionine  (cytosol)
   Genes: GJPNBCKF_00436

2. L-methionine methanethiol-lyase (deaminating;2-oxobutanoate-forming), EC 4.4.1.11
   H2O + L-Methionine -> NH3 + MTTL + 2-Oxobutyrate  (cytosol)
   Genes: GJPNBCKF_03240

3. Selenomethionine methanethiol-lyase (deaminating), EC 4.4.1.1, 4.2.1.15
   H2O + Selenomethionine <-> NH3 + 2-Oxobutyrate + Methaneselenol  (cytosol)
   Genes: GJPNBCKF_03240

4. L-methionine methanethiol-lyase, EC 4.4.1.11
   L-Methionine <-> MTTL + 2-Aminobut-2-enoate  (cytosol)
   Genes: GJPNBCKF_03240

5. 2-Aminobut-2-enoate aminohydrolase (spontaneous), EC 4.4.1.1, 4.2.1.15
   H2O + 2-Aminobut-2-enoate -> NH3 + 2-Oxobutyrate  (cytosol)
   Genes: GJPNBCKF_03240

6. S-Adenosyl-L-methionine:L-methionine S-methyltransferase, EC 2.1.1.12
   S-Adenosyl-L-methionine + Selenomethionine -> S-Adenosyl-homocysteine + Se-Methylselenomethionine  (cytosol)
   Genes: GJPNBCKF_00436